Exchange and demand reactions in Gardnerella vaginalis
Subsystem of 2702.166 (emmamglass/Gardnerella_Pangenome), a genome-scale metabolic model of Gardnerella vaginalis. It holds 44 reactions.

Boundary reactions, extracellular, both ways: Na+; L-Histidine; Mg; gly-L-asn; fe3; Manganese(IV) oxide; Dethiobiotin; Mn2+; K+; Squalene 2,3-oxide; Co3+; Tetrathionate; Ca2+; TPP; FADH2; 4MOP; methymenaquinol 7; H+; L-Alanine; L-Arginine; L-Asparagine; L-Aspartate; L-Cysteine; L-Glutamine; L-Glutamate; Glycine; L-Isoleucine; L-Leucine; L-Lysine; L-Methionine; L-Phenylalanine; L-Proline; L-Serine; L-Threonine; L-Tryptophan; L-Tyrosine; L-Valine; D-Glucose; Co2+; Fe2+; Cl-; 3-Methyl-2-oxobutanoate; Phosphate.

Boundary reactions, cytosol, leaves the system: Biomass.